KBase model GCF_000165465.1: Pantothenate and CoA biosynthesis
Organism: Halanaerobium praevalens DSM 2228
10 reactions and 4 genes.
The model file names no subsystems; reactions are grouped by the subsystem or pathway that their identifiers have in BiGG, VMH, KEGG or MetaCyc, so a group may be only a fragment of its pathway.

reaction | equation | compartment | EC | gene rule | PMID
rxn06023_c0: CoA:apo-[acyl-carrier-protein] pantetheinephosphotransferase | CoA + apo-ACP <-> Adenosine 3-5-bisphosphate + ACP | cytosol | 2.7.8.-, 2.7.8.7 | HPRAE_RS08385 | -
rxn09532_c0: acyl carrier protein synthase, mitochondrial | Adenosine 3-5-bisphosphate + 2 H+ + Phosphopantetheine -> H2O + CoA | cytosol | - | - | -
rxn12510_c0: ATP:pantothenate 4'-phosphotransferase | ATP + PAN <-> ADP + H+ + 4-phosphopantothenate | cytosol | 2.7.1.33 | HPRAE_RS08795 | -
rxn09177_c0: (R)-4'-Phosphopantothenate:L-cysteine ligase | CTP + L-Cysteine + 4-phosphopantothenate -> PPi + CMP + 2 H+ + (R)-4'-Phosphopantothenoyl-L-cysteine | cytosol | 6.3.2.5 | HPRAE_RS03795 | -
rxn02341_c0: N-[(R)-4'-Phosphopantothenoyl]-L-cysteine carboxy-lyase | H+ + (R)-4'-Phosphopantothenoyl-L-cysteine -> CO2 + Phosphopantetheine | cytosol | 4.1.1.36 | HPRAE_RS03795 | -
rxn02175_c0: ATP:pantetheine-4'-phosphate adenylyltransferase | ATP + Phosphopantetheine <-> PPi + Dephospho-CoA | cytosol | 2.7.7.3 | HPRAE_RS03910 | -
rxn00100_c0: ATP:dephospho-CoA 3'-phosphotransferase | ATP + Dephospho-CoA -> ADP + CoA + H+ | cytosol | 2.7.1.24 | - | -
rxn12512_c0: (R)-4'-Phosphopantothenate:L-cysteine ligase | ATP + L-Cysteine + 4-phosphopantothenate -> PPi + AMP + 2 H+ + (R)-4'-Phosphopantothenoyl-L-cysteine | cytosol | 6.3.2.5, 6.3.2.51 | HPRAE_RS03795 | -
rxn00912_c0: 5,10-Methylenetetrahydrofolate:3-methyl-2-oxobutanoate hydroxymethyltransferase | H2O + 3-Methyl-2-oxobutanoate + 5-10-Methylenetetrahydrofolate -> Tetrahydrofolate + 2-Dehydropantoate | cytosol | 2.1.2.11 | - | -
rxn01790_c0: (R)-Pantoate:NADP+ 2-oxidoreductase | NADPH + H+ + 2-Dehydropantoate -> NADP + Pantoate | cytosol | 1.1.1.169 | - | -

Genes: HPRAE_RS03795, HPRAE_RS03910, HPRAE_RS08385, HPRAE_RS08795